One subsystem of 2702.174 (emmamglass/bacterialvaginosis_interactions), a genome-scale metabolic model of Gardnerella vaginalis: 4 reactions and 6 genes.
The model file names no subsystems; reactions are grouped by the subsystem or pathway that their identifiers have in BiGG, VMH, KEGG or MetaCyc, so a group may be only a fragment of its pathway.
Identifiers like gva:HMPREF0424_0678 are KEGG genes, often of other species, which seem to stand in for this genome's matching genes.

1. Sn-Glycerol-3-Phosphate Phosphohydrolase, EC 3.1.3.21
   Glycerol-3-phosphate + H2O -> Glycerol + Phosphate  (cytosol)
   Genes: gva:HMPREF0424_0678 or gom:D7316_01316

2. Phosphatidylglycerol:Membrane-Derived-Oligosaccharide-D-Glucose Glycerophosphotransferase, EC 2.7.8.20
   Diglucosyl-diacylglycerol + Phosphatidylglycerol <-> Glycerophosphoglycoglycerolipid + 1,2-Diacyl-sn-glycerol  (cytosol)
   Genes: clj:CLJU_c08770

3. ATP:1,2-diacylglycerol 3-phosphotransferase, EC 2.7.1.107
   1,2-Diacyl-sn-glycerol + ATP <-> 1,2-diacyl-sn-glycerol 3-phosphate + ADP + H+  (cytosol)
   Genes: bado:BBMN23_0398 or apr:Apre_0330

4. UDPglucose:1,2-diacylglycerol 3-D-glucosyltransferase, EC 2.4.1.157, 2.4.1.336
   UDP-glucose + 1,2-Diacyl-sn-glycerol <-> Glcbeta1->3acyl2Gro + UDP  (cytosol)
   Genes: gva:HMPREF0424_1138

Genes: bado:BBMN23_0398, apr:Apre_0330, gva:HMPREF0424_1138, gva:HMPREF0424_0678, gom:D7316_01316, clj:CLJU_c08770

Subsystem: Glycerolipid metabolism